Path2Models BMID000000141051: D-Glutamine and D-glutamate metabolism
Organism: Burkholderia cenocepacia (strain MC0-3)
7 reactions and 28 genes.
The model assigns no subsystems; reactions are grouped by the KEGG pathway of their KEGG reaction, so a group may be only a fragment of its pathway. Arrows are two-way because the pipeline did not curate directions.

1. L-Glutamine amidohydrolase (MNXR32746_i), EC 1.4.1.13, 1.4.7.1, 3.5.1.2, 3.5.1.38, 4.3.3.6, 6.3.5.4, 6.3.5.5
   H2O + L-glutamine zwitterion ⇌ NH4(+) + L-glutamate  (intracellular)
   Genes: Bcenmc03_5348 or Bcenmc03_2167 or Bcenmc03_2181 or Bcenmc03_3013 or Bcenmc03_5385 or Bcenmc03_6419 or MetaCyc_GHD9_3478_MONOMER or MetaCyc_GHD9_5118_MONOMER or MetaCyc_GHD9_397_MONOMER or MetaCyc_GHD9_1299_MONOMER or MetaCyc_GHD9_1301_MONOMER or MetaCyc_GHD9_1826_MONOMER or MetaCyc_GHD9_5431_MONOMER or MetaCyc_GHD9_5524_MONOMER or MetaCyc_GHD9_5727_MONOMER or MetaCyc_GHD9_396_MONOMER or MetaCyc_GHD9_687_MONOMER
   KEGG R00256

2. L-glutamate:NAD+ oxidoreductase (deaminating) (MNXR32818_i), EC 1.4.1.2, 1.4.1.3, 1.4.1.4
   H2O + NAD(+) + L-glutamate ⇌ H(+) + NADH(2-) + NH4(+) + 2-oxoglutarate  (intracellular)
   Genes: Bcenmc03_5617 or Bcenmc03_0635 or Bcenmc03_0382 or Bcenmc03_6711 or MetaCyc_GHD9_5699_MONOMER
   KEGG R00243

3. L-Glutamate:NADP+ oxidoreductase (deaminating) (MNXR33333_i), EC 1.4.1.13, 1.4.1.2, 1.4.1.3, 1.4.1.4
   H2O + NADP(+) + L-glutamate ⇌ H(+) + NH4(+) + 2-oxoglutarate + NADPH  (intracellular)
   Genes: Bcenmc03_0635 or Bcenmc03_0382 or Bcenmc03_5617 or Bcenmc03_6711 or MetaCyc_GHD9_397_MONOMER or MetaCyc_GHD9_687_MONOMER
   KEGG R00248

4. D-Glutamine amidohydrolase (MNXR6613_i), EC 3.5.1.2, 3.5.1.35, 3.5.1.38
   NH4(+) + D-glutamate ⇌ D-glutamine + H2O  (intracellular)
   Genes: Bcenmc03_5348
   KEGG R01579

5. glutamate racemase (MNXR31606_i), EC 5.1.1.3
   L-glutamate ⇌ D-glutamate  (intracellular)
   Genes: Bcenmc03_2221 or MetaCyc_GHD9_2283_MONOMER
   KEGG R00260

6. UDP-N-acetylmuramoyl-L-alanine:D-glutamate ligase(ADP-forming) (MNXR5205_i), EC 6.3.2.9
   H(+) + ADP + phosphate + UDP-N-acetylmuramoyl-L-alanyl-D-glutamate(4-) ⇌ UDP-N-acetylmuramoyl-L-alaninate(3-) + ATP + D-glutamate  (intracellular)
   Genes: Bcenmc03_0528 or MetaCyc_GHD9_549_MONOMER
   KEGG R02783

7. UDP-N-acetylmuramate:L-alanine ligase (ADP-forming) (MNXR55986_i), EC 6.3.2.8
   H(+) + UDP-N-acetylmuramoyl-L-alaninate(3-) + ADP + phosphate ⇌ ATP + L-alanine zwitterion + UDP-N-acetyl-alpha-D-muramate  (intracellular)
   Genes: Bcenmc03_0531 or MetaCyc_GHD9_552_MONOMER
   KEGG R03193

Genes: Bcenmc03_5617, Bcenmc03_0635, Bcenmc03_0382, Bcenmc03_6711, MetaCyc_GHD9_5699_MONOMER, MetaCyc_GHD9_397_MONOMER, MetaCyc_GHD9_687_MONOMER, Bcenmc03_5348, Bcenmc03_2167, Bcenmc03_2181, Bcenmc03_3013, Bcenmc03_5385, Bcenmc03_6419, MetaCyc_GHD9_3478_MONOMER, MetaCyc_GHD9_5118_MONOMER, MetaCyc_GHD9_1299_MONOMER, MetaCyc_GHD9_1301_MONOMER, MetaCyc_GHD9_1826_MONOMER, MetaCyc_GHD9_5431_MONOMER, MetaCyc_GHD9_5524_MONOMER, MetaCyc_GHD9_5727_MONOMER, MetaCyc_GHD9_396_MONOMER, Bcenmc03_0531, MetaCyc_GHD9_552_MONOMER, Bcenmc03_0528, MetaCyc_GHD9_549_MONOMER, Bcenmc03_2221, MetaCyc_GHD9_2283_MONOMER